One subsystem of Escherichia coli str. K-12 substr. MG1655after shrinking model's content (Porthmeus/MeMoMe), a genome-scale metabolic model of Escherichia coli str. K-12 substr. MG1655: 10 reactions and 13 genes.

reaction | equation | compartment | EC | gene rule | PMID
aspartate kinase, irreversible | L-aspartate(1-) + ATP → 4-Phospho-L-aspartate + ADP | cytoplasm | - | 511145.12.peg.1 or 511145.12.peg.4060 or 511145.12.peg.4137 or 511145.12.peg.4270 | -
aspartate-semialdehyde dehydrogenase | L-Aspartate 4-semialdehyde + Nicotinamide adenine dinucleotide phosphate + hydrogenphosphate ⇌ 4-Phospho-L-aspartate + proton + Nicotinamide adenine dinucleotide phosphate - reduced | cytoplasm | 1.2.1.11 | 511145.12.peg.3530 | -
homoserine dehydrogenase (NADPH) | L-homoserine + Nicotinamide adenine dinucleotide phosphate ⇌ L-Aspartate 4-semialdehyde + proton + Nicotinamide adenine dinucleotide phosphate - reduced | cytoplasm | 1.1.1.3 | 511145.12.peg.1 or 511145.12.peg.4060 | -
3-Phospho-D-glycerateNAD+ 2-oxidoreductase | 3-Phospho-D-glycerate + Nicotinamide adenine dinucleotide ⇌ 3-phosphonatooxypyruvate(3-) + proton + Nicotinamide adenine dinucleotide - reduced | cytoplasm | 1.1.1.95 | 511145.12.peg.3007 | -
Phosphoserine Transaminase | 3-phosphonatooxypyruvate(3-) + L-glutamate(1-) → 2-Oxoglutarate + O-Phospho-L-serine | cytoplasm | 2.6.1.52 | 511145.12.peg.938 | -
Phosphoserine Phosphatase (L-Serine) | Water + O-Phospho-L-serine → hydrogenphosphate + L-serine | cytoplasm | 3.1.3.3 | 511145.12.peg.4536 | -
Glycine Hydroxymethyltransferase, Reversible | L-serine + 5,6,7,8-Tetrahydrofolate ⇌ Glycine + Water + 5,10-Methylenetetrahydrofolate | cytoplasm | 2.1.2.1 | 511145.12.peg.2653 | -
glycine-cleavage complex | Glycine + proton + Lipoylprotein → S-Aminomethyldihydrolipoylprotein + carbon dioxide | cytoplasm | 1.4.4.2 | 511145.12.peg.2998 | -
glycine cleavage complex | S-Aminomethyldihydrolipoylprotein + 5,6,7,8-Tetrahydrofolate → Dihydrolipolprotein + 5,10-Methylenetetrahydrofolate + Ammonium | cytoplasm | 2.1.2.10 | 511145.12.peg.2999 and 511145.12.peg.3000 | -
glycine-cleavage complex | Dihydrolipolprotein + Nicotinamide adenine dinucleotide → proton + Lipoylprotein + Nicotinamide adenine dinucleotide - reduced | cytoplasm | 1.8.1.4 | 511145.12.peg.118 or (511145.12.peg.2998 and 511145.12.peg.2999) | -

Genes: 511145.12.peg.3530, 511145.12.peg.1, 511145.12.peg.4060, 511145.12.peg.4137, 511145.12.peg.4270, 511145.12.peg.2998, 511145.12.peg.2999, 511145.12.peg.3000, 511145.12.peg.118, 511145.12.peg.2653, 511145.12.peg.3007, 511145.12.peg.938, 511145.12.peg.4536

Subsystem: Glycine, serine, alanine, and threonine metabolism